ABC transporters - Bifidobacterium longum BXY01
KEGG pathway blx02010
Organism: Bifidobacterium longum BXY01 (Prokaryotes > Bacteria > Actinomycetota > Bifidobacterium)
The steps and any description are KEGG's general ones. This genome's genes are matched to them by orthology.
Class: Environmental Information Processing > Membrane transport

Interactions and regulation (reference wiring, genes placed by orthology)
Orthophosphate is linked to the complex of GS08_01820 [pstB] + GS08_01815 [pstA] + GS08_01810 [pstC] + GS08_01805 [pstS] (relation type not given).
L-Cystine is linked to the complex of GS08_07195 [tcyB] + GS08_07200 [tcyA] (relation type not given).
L-Glutamate is linked to the complex of GS08_07530 [gluA] + GS08_07515 [gluD] + GS08_07520 [gluC] + GS08_07525 [gluB]/GS08_05905 [gluB] (relation type not given).
Maltose/Maltodextrin is linked to GS08_10440 [msmX] (relation type not given).
Galactose oligosaccharide/Cyclomaltodextrin/Maltodextrin is linked to the complex of GS08_10440 [msmX] + GS08_00615 [ganQ] + GS08_00610 [ganP] + GS08_00605 [cycB] (relation type not given).
L-Valine/L-Leucine/L-Isoleucine is linked to the complex of GS08_00535 [livF] + GS08_07220 [livG]/GS08_00530 [livG] + GS08_00525 [livM] + GS08_07225 [livH]/GS08_00520 [livH] + GS08_07230 [livK]/GS08_00540 [livK] (relation type not given).
Melibiose/Raffinose/Isomaltotriose is linked to the complex of GS08_10440 [msmX] + GS08_10005 [msmG] group (GS08_10005 [msmG], GS08_00690 [msmG], GS08_10325 [msmG], GS08_10355 [msmG], GS08_08325 [msmG]) + GS08_10010 [msmF] group (GS08_10010 [msmF], GS08_00685 [msmF], GS08_10330 [msmF], GS08_10360 [msmF], GS08_08330 [msmF]) + GS08_10015 [msmE] group (GS08_10015 [msmE], GS08_00700 [msmE], GS08_10340 [msmE], GS08_10365 [msmE], GS08_10335 [msmE], GS08_08335 [msmE]) (relation type not given).
Mannitol/D-Sorbitol is linked to GS08_10440 [msmX] (relation type not given).
D-Methionine is linked to the complex of GS08_04025 [metN] + GS08_04030 [metI] + GS08_04020 [metQ] (relation type not given).
Sucrose/Maltose/alpha,alpha-Trehalose is linked to GS08_10440 [msmX] (relation type not given).
Aldotetraouronic acid is linked to the complex of GS08_09955 [lplC]/GS08_02400 [lplC] + GS08_09960 [lplB]/GS08_02395 [lplB] + GS08_09965 [lplA]/GS08_02390 [lplA] (relation type not given).
Oligopeptide is linked to the complex of GS08_06290 [oppF] + GS08_06295 [oppC] + GS08_06300 [oppB] + GS08_04755 [oppA]/GS08_06305 [oppA] (relation type not given).
Glutathione is linked to the complex of GS08_10045 [gsiA] + GS08_10050 [gsiD] + GS08_10055 [gsiC] + GS08_10040 [gsiB] (relation type not given).
Cellobiose is linked to GS08_10440 [msmX] (relation type not given).
Chitobiose is linked to the complex of GS08_06670 [chiG] + GS08_06675 [chiF] + GS08_06680 [chiE] (relation type not given).
alpha-1,5-L-Arabinobiose/alpha-1,5-L-Arabinotriose/alpha-1,5-L-Arabinotetraose is linked to GS08_10440 [msmX] (relation type not given).
Chitobiose is linked to the complex of GS08_07350 [dasC] + GS08_07355 [dasB] + GS08_07360 [dasA] + GS08_10440 [msmX] (relation type not given).
D-Glucose/D-Mannose is linked to GS08_10440 [msmX] (relation type not given).
AI-2/D-Ribose/D-Xylose is linked to the complex of GS08_07915 [rbsA] + GS08_07910 [rbsC] + GS08_07905 [rbsB] (relation type not given).
D-Galactofuranose is linked to the complex of GS08_07465 [ytfQ] + GS08_07460 [ytfR] + GS08_07450 [ytfT]/GS08_07455 [ytfT] (relation type not given).
Biotin is linked to the complex of GS08_07395 [bioM] + GS08_09400 [bioY] (relation type not given).
Biotin is linked to the complex of GS08_03285 [ecfT] + GS08_09400 [bioY] (relation type not given).
sn-Glycerol 3-phosphate is linked to the complex of GS08_03165 [ugpE] + GS08_03170 [ugpA] + GS08_03160 [ugpB] (relation type not given).

Genes
GS08_10440: sugar ABC transporter ATP-binding protein [K10112; EC 7.5.2.-]
GS08_00605: ABC transporter substrate-binding protein [K15770]
GS08_00610: sugar ABC transporter permease [K15771]
GS08_00615: sugar ABC transporter permease [K15772]
GS08_10015: ABC transporter substrate-binding protein [K10117]
GS08_00700: sugar ABC transporter substrate-binding protein [K10117]
GS08_10340: sugar ABC transporter substrate-binding protein [K10117]
GS08_10365: ABC transporter substrate-binding protein [K10117]
GS08_10335: sugar ABC transporter substrate-binding protein [K10117]
GS08_08335: sugar ABC transporter substrate-binding protein [K10117]
GS08_10010: ABC transporter permease [K10118]
GS08_00685: sugar ABC transporter permease [K10118]
GS08_10330: sugar ABC transporter permease [K10118]
GS08_10360: sugar ABC transporter permease [K10118]
GS08_08330: sugar ABC transporter permease [K10118]
GS08_10005: ABC transporter permease [K10119]
GS08_00690: sugar ABC transporter permease [K10119]
GS08_10325: sugar ABC transporter permease [K10119]
GS08_10355: ABC transporter permease [K10119]
GS08_08325: thiamine ABC transporter ATP-binding protein [K10119]
GS08_09965: ABC transporter [K17318]
GS08_02390: ABC transporter [K17318]
GS08_09960: sugar ABC transporter permease [K17319]
GS08_02395: sugar ABC transporter permease [K17319]
GS08_09955: sugar ABC transporter permease [K17320]
GS08_02400: sugar ABC transporter permease [K17320]
GS08_07360: hypothetical protein [K17329]
GS08_07355: ABC transporter permease [K17330]
GS08_07350: sugar ABC transporter permease [K17331]
GS08_06680: ABC transporter substrate-binding protein [K17244]
GS08_06675: ABC transporter permease [K17245]
GS08_06670: ABC transporter permease [K17246]
GS08_08275: ABC transporter substrate-binding protein [K10546]
GS08_08405: ABC transporter substrate-binding protein [K10546]
GS08_08265: sugar ABC transporter permease [K10547]
GS08_08395: sugar ABC transporter permease [K10547]
GS08_08270: ABC transporter ATP-binding protein [K10548; EC 7.5.2.-]
GS08_08400: ABC transporter ATP-binding protein [K10548; EC 7.5.2.-]
GS08_07905: ABC transporter substrate-binding protein [K10439]
GS08_07910: sugar ABC transporter permease [K10440]
GS08_07915: sugar ABC transporter ATPase [K10441; EC 7.5.2.7]
GS08_07900: ribose pyranase [K06726; EC 5.4.99.62]
GS08_07465: sugar ABC transporter substrate-binding protein [K23508]
GS08_07450: sugar ABC transporter permease [K23509]
GS08_07455: sugar ABC transporter permease [K23509]
GS08_07460: sugar ABC transporter ATP-binding protein [K10820; EC 7.5.2.9]
GS08_03160: glycerol-3-phosphate ABC transporter substrate-binding protein [K05813]
GS08_03170: sugar ABC transporter permease [K05814]
GS08_03165: sugar ABC transporter permease [K05815]
GS08_01805: phosphate ABC transporter substrate-binding protein [K02040]
GS08_01810: phosphate ABC transporter permease [K02037]
GS08_01815: phosphate ABC transporter substrate-binding protein [K02038]
GS08_01820: phosphate import ATP-binding protein PstB [K02036; EC 7.3.2.1]
GS08_07525: ABC transporter substrate-binding protein [K10005]
GS08_05905: ABC transporter substrate-binding protein [K10005]
GS08_07520: ABC transporter permease [K10006]
GS08_07515: ABC transporter permease [K10007]
GS08_07530: glutamate ABC transporter ATP-binding protein [K10008; EC 7.4.2.1]
GS08_07200: amino acid ABC transporter substrate-binding protein [K02424]
GS08_07195: cysteine ABC transporter permease [K10009]
GS08_07230: ABC transporter substrate-binding protein [K01999]
GS08_00540: branched-chain amino acid ABC transporter substrate-binding protein [K01999]
GS08_07225: ABC transporter permease [K01997]
GS08_00520: branched-chain amino acid ABC transporter permease [K01997]
GS08_00525: branched-chain amino acid ABC transporter permease [K01998]
GS08_07220: ABC transporter [K01995]
GS08_00530: branched-chain amino acid ABC transporter ATP-binding protein [K01995]
GS08_00535: branched-chain amino acid ABC transporter ATPase [K01996]
GS08_04020: ABC transporter substrate-binding protein [K02073]
GS08_04030: methionine ABC transporter ATP-binding protein [K02072]
GS08_04025: methionine ABC transporter ATP-binding protein [K02071]
GS08_04755: ABC transporter substrate-binding protein [K15580]
GS08_06305: ABC transporter substrate-binding protein [K15580]
GS08_06300: ABC transporter permease [K15581]
GS08_06295: peptide ABC transporter permease [K15582]
GS08_06290: diguanylate cyclase [K10823]
GS08_10040: ABC transporter substrate-binding protein [K13889]
GS08_10055: ABC transporter permease [K13890]
GS08_10050: peptide ABC transporter permease [K13891]
GS08_10045: peptide ABC transporter ATP-binding protein [K13892]
GS08_09400: biotin biosynthesis protein BioY [K03523]
GS08_07395: ABC transporter ATP-binding protein [K16784; EC 7.6.2.-]
GS08_03285: cobalt ABC transporter permease [K16785]
GS08_05815: hypothetical protein [K20460]
GS08_05810: hypothetical protein [K20461]
GS08_05820: bacitracin ABC transporter ATP-binding protein [K20459]
GS08_02645: cell division protein FtsX [K09811]
GS08_02640: cell division protein FtsE [K09812]
GS08_09985: multidrug ABC transporter ATP-binding protein [K18889]
GS08_09980: multidrug ABC transporter ATP-binding protein [K18890]
GS08_10115: multidrug ABC transporter ATP-binding protein [K18887]
GS08_07930: ABC transporter [K18887]
GS08_07925: ABC transporter [K18888]
GS08_10110: ABC transporter [K18888]
